AGORA2 Escherichia coli 93 0055: Squalene and cholesterol synthesis
Organism: Escherichia coli 93 0055
4 reactions and 7 genes.

reaction | equation | compartment | EC | gene rule | PMID
Diphosphomevalonate Decarboxylase, Cytosol | (R)-5-Diphosphomevalonate + ATP => ADP + Carbon dioxide + Isopentenyl diphosphate + hydrogenphosphate | cytosol | - | WP_000137640.1 | -
Isopentenyl-Diphosphate D-Isomerase | Isopentenyl diphosphate <=> Dimethylallyl diphosphate | cytosol | 5.3.3.2 | BE32_RS08345 or WP_001192814.1 | -
(2E,6E)-farnesyl-diphosphate diphosphate-lyase(alpha-farnesene-forming) | Farnesyl diphosphate <=> alpha-Farnesene + Diphosphate | cytosol | - | BE32_RS11005 or WP_001297933.1 | -
Mevalonate Kinase (ATP) Cytosol | ATP + (R)-mevalonate => (R)-5-phosphonatomevalonate(3-) + ADP + proton | cytosol | - | WP_001219315.1 or BE32_RS10865 | -

Genes: WP_000137640.1, BE32_RS11005, WP_001297933.1, BE32_RS08345, WP_001192814.1, WP_001219315.1, BE32_RS10865